Bisphenol degradation in an organism or community that the file does not name
Subsystem of KEGGModel (opencobra/cobratoolbox), a genome-scale metabolic model of an organism or community that the file does not name. It holds 23 reactions.
The model file names no subsystems; reactions are grouped by the subsystem or pathway that their identifiers have in BiGG, VMH, KEGG or MetaCyc, so a group may be only a fragment of its pathway.

reaction | equation | compartment | EC | gene rule | PMID
R06876: rxn04685 | Tetrabromobisphenol A <=> Tribromobisphenol A + HBr | cytosol | - | - | -
R06877: rxn04686 | Tribromobisphenol A <=> HBr + Dibromobisphenol A | cytosol | - | - | -
R06878: rxn04687 | Dibromobisphenol A <=> HBr + Monobromobisphenol A | cytosol | - | - | -
R06879: rxn04688 | Monobromobisphenol A <=> HBr + Bisphenol A | cytosol | - | - | -
R06880: rxn04689 | Bisphenol A <=> 4-Methyl-2,4-bis-(p-hydroxyphenyl)pent-1-ene | cytosol | - | - | -
R06881: rxn04690 | Bisphenol A <=> BPAcatechol | cytosol | - | - | -
R06882: rxn04691 | BPAcatechol <=> BPAquinone | cytosol | - | - | -
R06883: rxn04692 | O2 + H+ + NADH + Bisphenol A <=> H2O + NAD+ + 1,2-Bis(4-hydroxyphenyl)-2-propanol | cytosol | - | - | -
R06885: rxn04694 | 1,2-Bis(4-hydroxyphenyl)-2-propanol <=> H2O + 4,4'-Dihydroxy-alpha-methylstilbene | cytosol | - | - | -
R06886: rxn04695 | O2 + 4,4'-Dihydroxy-alpha-methylstilbene <=> p-Hydroxybenzaldehyde + 4'-Hydroxyacetophenone | cytosol | - | - | -
R06891: rxn04700 | NAD+ + 1-(4'-Hydroxyphenyl)ethanol <=> H+ + NADH + 4'-Hydroxyacetophenone | cytosol | - | - | -
R06892: (4-hydroxyphenyl)ethan-1-one,NADPH:oxygen oxidoreductase | O2 + H+ + NADPH + 4'-Hydroxyacetophenone <=> H2O + NADP+ + 1,4-Benzenediol, monoacetate | cytosol | - | - | -
R06893: aryl-ester hydrolase | H2O + 1,4-Benzenediol, monoacetate <=> ac + hqn | cytosol | - | - | -
R09105 | H2O + 4-Hydroxyphenyl-4-hydroxybenzoate <=> 4hbz + hqn | cytosol | - | - | -
R01305: 2,4'-dihydroxyacetophenone oxidoreductase (C-C-bond-cleaving) | O2 + 2',4'-dihydroxyacetophenone <=> for + 4hbz | cytosol | - | - | -
R06889: rxn04698 | O2 + 2,3-Bis(4-hydroxyphenyl)-1,2-propanediol <=> 4hbz + 2',4'-dihydroxyacetophenone | cytosol | - | - | -
R06884: rxn04693 | O2 + H+ + NADH + Bisphenol A <=> H2O + NAD+ + 2,2-Bis(4-hydroxyphenyl)-1-propanol | cytosol | - | - | -
R06887: rxn04696 | 2,2-Bis(4-hydroxyphenyl)-1-propanol <=> 2,2-Bis(4-hydroxyphenyl)-propanoic acid | cytosol | - | - | -
R06888: rxn04697 | O2 + H+ + NADH + 2,2-Bis(4-hydroxyphenyl)-1-propanol <=> H2O + NAD+ + 2,3-Bis(4-hydroxyphenyl)-1,2-propanediol | cytosol | - | - | -
R06890: rxn04699 | O2 + H+ + NADPH + p-Ethylphenol <=> H2O + NADP+ + 1-(4'-Hydroxyphenyl)ethanol | cytosol | - | - | -
R09102 | Bis(4-hydroxyphenyl)methane <=> Bis(4-hydroxyphenyl)methanol | cytosol | - | - | -
R09103 | Bis(4-hydroxyphenyl)methanol <=> 4,4'-Dihydroxybenzophenone | cytosol | - | - | -
R09104 | 4,4'-Dihydroxybenzophenone <=> 4-Hydroxyphenyl-4-hydroxybenzoate | cytosol | - | - | -